De Novo Triacylglycerol Biosynthesis TG(i-20:0/i-13:0/i-16:0) (SMP0103895, PW104935)

Organism: Mus musculus
Category: Metabolic
Propagated by homology from PW041314

Reactions
1. NADH + Dihydroxyacetone phosphate + Hydrogen Ion => NAD + Glycerol 3-phosphate; catalyst: Glycerol-3-phosphate dehydrogenase [NAD(+)], cytoplasmic (Gpd1)
2. Isoeicosanoyl-CoA + Glycerol 3-phosphate => Coenzyme A + LPA(i-20:0/0:0); catalyst: Glycerol-3-phosphate acyltransferase 1, mitochondrial (Gpam)
3. Transport: LPA(i-20:0/0:0) [Mitochondrial Outer Membrane] => LPA(i-20:0/0:0) [Endoplasmic Reticulum Membrane]
4. LPA(i-20:0/0:0) + Isotridecanoyl-CoA => Coenzyme A + PA(i-20:0/i-13:0); catalyst: 1-acyl-sn-glycerol-3-phosphate acyltransferase beta (Agpat2)
5. PA(i-20:0/i-13:0) + Water => DG(i-20:0/i-13:0/0:0) + Phosphate; catalyst: Phosphatidate phosphatase LPIN1 (Lpin1)
6. Isohexadecanoyl-CoA + DG(i-20:0/i-13:0/0:0) => Coenzyme A + TG(i-20:0/i-13:0/i-16:0); catalyst: Diacylglycerol O-acyltransferase 1 (Dgat1)

Linked pathways
Glycolysis via Dihydroxyacetone phosphate

Proteins
Diacylglycerol O-acyltransferase 1 (Dgat1, Q9Z2A7); Glycerol-3-phosphate acyltransferase 1, mitochondrial (Gpam, Q61586); Phosphatidate phosphatase LPIN1 (Lpin1, Q91ZP3); 1-acyl-sn-glycerol-3-phosphate acyltransferase beta (Agpat2, Q8K3K7); Glycerol-3-phosphate dehydrogenase [NAD(+)], cytoplasmic (Gpd1, P13707)

Metabolites
Coenzyme A; DG(i-20:0/i-13:0/0:0); Dihydroxyacetone phosphate; Glycerol 3-phosphate; Hydrogen Ion; Isoeicosanoyl-CoA; Isohexadecanoyl-CoA; Isotridecanoyl-CoA; LPA(i-20:0/0:0); NAD; NADH; PA(i-20:0/i-13:0); Phosphate; TG(i-20:0/i-13:0/i-16:0); Water

Description
A triglyceride (TG, triacylglycerol, TAG, or triacylglyceride) is an ester derived from glycerol and three fatty acids. Triglycerides are the main constituents of body fat in humans and other animals, as well as vegetable fat. They are also present in the blood to enable the bidirectional transference of adipose fat and blood glucose from the liver, and are a major component of human skin oils (Wikipedia). De novo biosynthesis of triglycerides is also known as the phosphatidic acid pathway, and it is mainly associated with the liver and adipose tissue. All membrane-localized enzymes are coloured dark green in the image. First, dihydroxyacetone phosphate (or glycerone phosphate) from glycolysis is used by the cytosolic enzyme glycerol-3-phosphate dehydrogenase [NAD(+)] to synthesize sn-glycerol 3-phosphate. Second, the mitochondrial outer membrane enzyme glycerol-3-phosphate acyltransferase esterifies an acyl-group to the sn-1 position of sn-glycerol 3-phosphate to form 1-acyl-sn-glycerol 3-phosphate (lysophosphatidic acid or LPA). The next three steps are localized to the endoplasmic reticulum membrane. The enzyme 1-acyl-sn-glycerol-3-phosphate acyltransferase converts LPA into phosphatidic acid (1,2-diacyl-sn-glycerol 3-phosphate) by esterifying an acyl-group to the sn-2 position of the glycerol backbone. Next, magnesium-dependent phosphatidate phosphatase catalyzes the conversion of phosphatidic acid into diacylglycerol. Last, the enzyme diacylglycerol O-acyltransferase synthesizes triacylglycerol from diacylglycerol and a fatty acyl-CoA.

References
PMID 8944226